Cell Envelope Biosynthesis in an organism or community that the file does not name
Subsystem of SRR9220528.asm1 (Gibbons-Lab/2021_microbiome_course_data), a genome-scale metabolic model of an organism or community that the file does not name. It holds 41 reactions and 26 genes.
The model file names no subsystems; reactions are grouped by the subsystem or pathway that their identifiers have in BiGG, VMH, KEGG or MetaCyc, so a group may be only a fragment of its pathway.

- (R)-3-Hydroxyoctanoyl-[acyl-carrier protein] -> H2O + Trans-Oct-2-enoyl-[acyl-carrier protein] in the cytosol. 3-hydroxyacyl-[acyl-carrier-protein] dehydratase (n-C8:0) (EC 2.3.1.-, 2.3.1.85, 2.3.1.86, 4.2.1.58, 4.2.1.59, 4.2.1.61), encoded by k141_8_38.
- H+ + NADH + Trans-Oct-2-enoyl-[acyl-carrier protein] -> NAD+ + Octanoyl-ACP (n-C8:0ACP) in the cytosol. Enoyl-[acyl-carrier-protein] reductase (NADH) (n-C8:0) (EC 2.3.1.-), encoded by k141_61_147.
- H2O + Octanoyl-ACP (n-C8:0ACP) -> Acyl carrier protein + H+ + Octanoate (n-C8:0) in the cytosol. Fatty-acyl-ACP hydrolase (EC 3.1.2.21), no gene assigned.
- Acyl carrier protein + ATP + Tetradecenoate (n-C14:1) -> AMP + Diphosphate + Cis-tetradec-7-enoyl-[acyl-carrier protein] (n-C14:1) in the cytosol. Acyl-[acyl-carrier-protein] synthetase  (n-C14:1) (EC 6.2.1.20), encoded by k141_54_72.
- Acyl carrier protein + ATP + Hexadecenoate (n-C16:1) -> AMP + Cis-hexadec-9-enoyl-[acyl-carrier protein] (n-C16:1) + Diphosphate in the cytosol. Acyl-[acyl-carrier-protein] synthetase  (n-C16:1), encoded by k141_54_72.
- Acyl carrier protein + ATP + Dodecanoate (n-C12:0) -> AMP + Dodecanoyl-ACP (n-C12:0ACP) + Diphosphate in the cytosol. Acyl-[acyl-carrier-protein] synthetase  (n-C12:0) (EC 6.2.1.), encoded by k141_54_72.
- Acyl carrier protein + ATP + Octanoate (n-C8:0) -> AMP + Octanoyl-ACP (n-C8:0ACP) + Diphosphate in the cytosol. Acyl-[acyl-carrier-protein] synthetase  (n-C8:0) (EC 6.2.1.), encoded by k141_54_72.
- H+ + NADPH + Trans-Oct-2-enoyl-[acyl-carrier protein] -> NADP+ + Octanoyl-ACP (n-C8:0ACP) in the cytosol. Enoyl-[acyl-carrier-protein] reductase (NADPH) (n-C8:0) (EC 2.3.1.86), encoded by k141_61_147.
- 2 D-Alanine + ATP <-> ADP + D-Alanyl-D-alanine + H+ + Phosphate in the cytosol. D-alanine-D-alanine ligase (reversible) (EC 6.3.2.4), encoded by k141_5_14.
- D-Alanyl-D-alanine + ATP + UDP-N-acetylmuramoyl-L-alanyl-D-gamma-glutamyl-meso-2,6-diaminopimelate -> ADP + H+ + Phosphate + UDP-N-acetylmuramoyl-L-alanyl-D-glutamyl-meso-2,6-diaminopimeloyl-D-alanyl-D-alanine in the cytosol. UDP-N-acetylmuramoyl-L-alanyl-D-glutamyl-meso-2,6-diaminopimeloyl-D-alanyl-D-alanine synthetase (EC 6.3.2.10), encoded by k141_5_15.
- Undecaprenyl phosphate + UDP-N-acetylmuramoyl-L-alanyl-D-glutamyl-meso-2,6-diaminopimeloyl-D-alanyl-D-alanine -> Undecaprenyl-diphospho-N-acetylmuramoyl-L-alanyl-D-glutamyl-meso-2,6-diaminopimeloyl-D-alanyl-D-alanine + UMP in the cytosol. Phospho-N-acetylmuramoyl-pentapeptide-transferase (meso-2,6-diaminopimelate) (EC 2.7.8.13), encoded by k141_16_51.
- UDP-N-acetyl-D-glucosamine + Undecaprenyl-diphospho-N-acetylmuramoyl-L-alanyl-D-glutamyl-meso-2,6-diaminopimeloyl-D-alanyl-D-alanine -> H+ + Undecaprenyl-diphospho-N-acetylmuramoyl-(N-acetylglucosamine)-L-ala-D-glu-meso-2,6-diaminopimeloyl-D-ala-D-ala + UDP in the cytosol. UDP-N-acetylglucosamine-N-acetylmuramyl-(pentapeptide)pyrophosphoryl-undecaprenol N-acetylglucosamine transferase (EC 2.4.1.227), encoded by k141_16_53.
- ATP [cytosol] + CoA [cytosol] + Dodecanoate (n-C12:0) [periplasm] + H+ [periplasm] -> AMP [cytosol] + Dodecanoyl-CoA (n-C12:0CoA) [cytosol] + H+ [cytosol] + Diphosphate [cytosol]. Fatty-acid-CoA ligase (dodecanoate transport via vectoral Co-A coupling), encoded by k141_16_9 or k141_31_10.
- Dodecanoyl-CoA (n-C12:0CoA) + H2O -> CoA + Dodecanoate (n-C12:0) + H+ in the cytosol. Fatty-acid-CoA thioesterase (dodecanoate) (EC 3.1.2.2), no gene assigned.
- ATP [cytosol] + CoA [cytosol] + H+ [periplasm] + Tetradecanoate (n-C14:0) [periplasm] -> AMP [cytosol] + H+ [cytosol] + Diphosphate [cytosol] + Tetradecanoyl-CoA (n-C14:0CoA) [cytosol]. Fatty-acid-CoA ligase (tetradecanoate transport via vectoral Co-A coupling), encoded by k141_16_9 or k141_31_10.
- H2O + Tetradecanoyl-CoA (n-C14:0CoA) -> CoA + H+ + Tetradecanoate (n-C14:0) in the cytosol. Fatty-acid-CoA thioesterase (tetradecanoate) (EC 3.1.2.2), no gene assigned.
- ATP [cytosol] + CoA [cytosol] + H+ [periplasm] + Tetradecenoate (n-C14:1) [periplasm] -> AMP [cytosol] + H+ [cytosol] + Diphosphate [cytosol] + Tetradecenoyl-CoA (n-C14:1CoA) [cytosol]. Fatty-acid-CoA ligase (tetradecenoate transport via vectoral Co-A coupling), encoded by k141_16_9 or k141_31_10.
- H2O + Tetradecenoyl-CoA (n-C14:1CoA) -> CoA + H+ + Tetradecenoate (n-C14:1) in the cytosol. Fatty-acid-CoA thioesterase (tetradecenoate), no gene assigned.
- ATP [cytosol] + CoA [cytosol] + H+ [periplasm] + Hexadecanoate (n-C16:0) [periplasm] -> AMP [cytosol] + H+ [cytosol] + Palmitoyl-CoA (n-C16:0CoA) [cytosol] + Diphosphate [cytosol]. Fatty-acid-CoA ligase (hexadecanoate transport via vectoral Co-A coupling), encoded by k141_16_9 or k141_31_10.
- H2O + Palmitoyl-CoA (n-C16:0CoA) -> CoA + H+ + Hexadecanoate (n-C16:0) in the cytosol. Fatty-acid-CoA thioesterase (hexadecanoate) (EC 3.1.2.2, 3.1.2.22), no gene assigned.
- ATP [cytosol] + CoA [cytosol] + H+ [periplasm] + Hexadecenoate (n-C16:1) [periplasm] -> AMP [cytosol] + H+ [cytosol] + Hexadecenoyl-CoA (n-C16:1CoA) [cytosol] + Diphosphate [cytosol]. Fatty-acid-CoA ligase (hexadecenoate transport via vectoral Co-A coupling), encoded by k141_16_9 or k141_31_10.
- H2O + Hexadecenoyl-CoA (n-C16:1CoA) -> CoA + H+ + Hexadecenoate (n-C16:1) in the cytosol. Fatty-acid-CoA thioesterase (hexadecenoate), no gene assigned.
- ATP [cytosol] + CoA [cytosol] + H+ [periplasm] + Octadecanoate (n-C18:0) [periplasm] -> AMP [cytosol] + H+ [cytosol] + Diphosphate [cytosol] + Stearoyl-CoA (n-C18:0CoA) [cytosol]. Fatty-acid-CoA ligase (octadecanoate transport via vectoral Co-A coupling), encoded by k141_16_9 or k141_31_10.
- H2O + Stearoyl-CoA (n-C18:0CoA) -> CoA + H+ + Octadecanoate (n-C18:0) in the cytosol. Fatty-acid-CoA thioesterase (octadecanoate) (EC 3.1.2.2), no gene assigned.
- ATP [cytosol] + CoA [cytosol] + H+ [periplasm] + Octadecenoate (n-C18:1) [periplasm] -> AMP [cytosol] + H+ [cytosol] + Octadecenoyl-CoA (n-C18:1CoA) [cytosol] + Diphosphate [cytosol]. Fatty-acid-CoA ligase (octadecenoate transport via vectoral Co-A coupling), encoded by k141_16_9 or k141_31_10.
- H2O + Octadecenoyl-CoA (n-C18:1CoA) -> CoA + H+ + Octadecenoate (n-C18:1) in the cytosol. Fatty-acid-CoA thioesterase (octadecenoate), no gene assigned.
- ATP [cytosol] + CoA [cytosol] + H+ [periplasm] + Hexanoate (n-C6:0) [periplasm] -> AMP [cytosol] + H+ [cytosol] + Hexanoyl-CoA (n-C6:0CoA) [cytosol] + Diphosphate [cytosol]. Fatty-acid-CoA ligase (hexanoate transport via vectoral Co-A coupling), encoded by k141_16_9 or k141_31_10.
- Acetyl-CoA + D-Glucosamine 1-phosphate -> N-Acetyl-D-glucosamine 1-phosphate + CoA + H+ in the cytosol. Glucosamine-1-phosphate N-acetyltransferase (EC 2.3.1.157, 2.3.1.4), encoded by k141_13_97.
- N-Acetyl-D-glucosamine 1-phosphate + H+ + UTP -> Diphosphate + UDP-N-acetyl-D-glucosamine in the cytosol. UDP-N-acetylglucosamine diphosphorylase (EC 2.7.7.23), encoded by k141_13_97.
- Phosphoenolpyruvate + UDP-N-acetyl-D-glucosamine -> Phosphate + UDP-N-acetyl-3-O-(1-carboxyvinyl)-D-glucosamine in the cytosol. UDP-N-acetylglucosamine 1-carboxyvinyltransferase (EC 2.5.1.7), encoded by k141_3_136 or k141_3_14.
- H+ + NADPH + UDP-N-acetyl-3-O-(1-carboxyvinyl)-D-glucosamine -> NADP+ + UDP-N-acetylmuramate in the cytosol. UDP-N-acetylenolpyruvoylglucosamine reductase (EC 1.3.1.98), encoded by k141_32_27.
- L-Alanine + ATP + UDP-N-acetylmuramate -> ADP + H+ + Phosphate + UDP-N-acetylmuramoyl-L-alanine in the cytosol. UDP-N-acetylmuramoyl-L-alanine synthetase (EC 6.3.2.8), encoded by k141_11_76.
- ATP + D-Glutamate + UDP-N-acetylmuramoyl-L-alanine -> ADP + H+ + Phosphate + UDP-N-acetylmuramoyl-L-alanyl-D-glutamate in the cytosol. UDP-N-acetylmuramoyl-L-alanyl-D-glutamate synthetase (EC 6.3.2.9), encoded by k141_16_52.
- Meso-2,6-Diaminoheptanedioate + ATP + UDP-N-acetylmuramoyl-L-alanyl-D-glutamate -> ADP + H+ + Phosphate + UDP-N-acetylmuramoyl-L-alanyl-D-gamma-glutamyl-meso-2,6-diaminopimelate in the cytosol. UDP-N-acetylmuramoyl-L-alanyl-D-glutamyl-meso-2,6-diaminopimelate synthetase (EC 6.3.2.13), encoded by k141_17_24 or k141_5_15.
- D-Glucose 1-phosphate + H+ + UTP -> Diphosphate + UDPglucose in the cytosol. UTP-glucose-1-phosphate uridylyltransferase (irreversible) (EC 2.7.7.64, 2.7.7.9), encoded by k141_0_249 or k141_16_87 or k141_3_167 or (k141_0_249 and k141_3_167).
- D-Fructose 6-phosphate + L-Glutamine -> D-Glucosamine 6-phosphate + L-Glutamate in the cytosol. Glutamine-fructose-6-phosphate transaminase (EC 2.6.1.16), encoded by k141_0_256 or k141_11_9.
- D-Glucosamine 1-phosphate <-> D-Glucosamine 6-phosphate in the cytosol. Phosphoglucosamine mutase (EC 5.4.2.10), encoded by k141_11_6.
- D-Glutamate <-> L-Glutamate in the cytosol. Glutamate racemase (EC 5.1.1.3), encoded by k141_61_153.
- H2O + 1D-myo-Inositol 1-phosphate -> Myo-Inositol + Phosphate in the cytosol. Myo-inositol 1-phosphatase (EC 3.1.3.25), encoded by k141_26_8.
- H2O + Undecaprenyl diphosphate -> H+ + Phosphate + Undecaprenyl phosphate in the cytosol. Undecaprenyl-diphosphatase, encoded by k141_17_15 or k141_26_30.
- H2O + Undecaprenyl diphosphate -> H+ + Phosphate + Undecaprenyl phosphate in the extracellular space. Undecaprenyl-diphosphatase (periplasm), encoded by k141_26_30.

Genes: k141_8_38, k141_54_72, k141_5_14, k141_61_147, k141_16_9, k141_31_10, k141_13_97, k141_0_249, k141_16_87, k141_3_167, k141_0_256, k141_11_9, k141_61_153, k141_26_8, k141_16_51, k141_11_6, k141_17_24, k141_5_15, k141_3_136, k141_3_14, k141_16_53, k141_16_52, k141_11_76, k141_32_27, k141_17_15, k141_26_30